One subsystem of 657310.3 (emmamglass/Bacterial_Pathogens_GENRE_Database), a genome-scale metabolic model of Enterococcus faecalis: 10 reactions and 7 genes.
The model file names no subsystems; reactions are grouped by the subsystem or pathway that their identifiers have in BiGG, VMH, KEGG or MetaCyc, so a group may be only a fragment of its pathway.
Identifiers like lmoi:VV02_16325 are KEGG genes, often of other species, which seem to stand in for this genome's matching genes.

1. 4-isopropenyl-7-methyloxepan-2-one lactonohydrolase, EC 3.1.1.83
   (4S,7R)-4-Isopropenyl-7-methyl-2-oxo-oxepanone + H2O => (3S)-6-Hydroxy-3-isopropenyl-heptanoate + H+  (cytosol)
   Genes: lmoi:VV02_16325 or lmoi:VV02_08280 or amyc:CU254_15790 or msq:BKP64_01670

2. Monoterpene Epsilon-Lactone Hydrolase, EC 3.1.1.83
   (3S,6S)-6-Isopropenyl-3-methyl-2-oxo-oxepanone => (5S)-6-Hydroxy-5-isopropenyl-2-methylhexanoate  (cytosol)
   Genes: lmoi:VV02_16325 or lmoi:VV02_08280 or amyc:CU254_15790 or msq:BKP64_01670

3. Monoterpene Epsilon-Lactone Hydrolase, EC 3.1.1.83
   (4R,7R)-4-Isopropenyl-7-methyl-2-oxo-oxepanone => (3R)-6-Hydroxy-3-isopropenyl-heptanoate  (cytosol)
   Genes: lmoi:VV02_16325 or lmoi:VV02_08280 or amyc:CU254_15790 or msq:BKP64_01670

4. Isopropenylmethyloxepan-2-One Lactonohydrolase, EC 3.1.1.83
   (3S,6R)-6-Isopropenyl-3-methyl-2-oxo-oxepanone => (5R)-6-Hydroxy-5-isopropenyl-2-methylhexanoate  (cytosol)
   Genes: lmoi:VV02_16325 or lmoi:VV02_08280 or amyc:CU254_15790 or msq:BKP64_01670

5. limonene,NADPH:oxygen oxidoreductase, EC 1.14.13.107
   (+)-Limonene + NADPH + O2 + H+ => Limonene oxide + H2O + NADP  (cytosol)
   Genes: rli:RLO149_c005640

6. (S)-limonene,NADH:oxygen oxidoreductase, EC 1.14.13.107
   Limonene + NADH + O2 + H+ => (4S)-Limonene-1,2-epoxide + H2O + NAD  (cytosol)
   Genes: rli:RLO149_c005640

7. Limonene 1,2-Monooxygenase, EC 1.14.13.107
   NADH + O2 + H+ + (+)-Limonene => H2O + NAD + Limonene oxide  (cytosol)
   Genes: rli:RLO149_c005640

8. (S)-limonene,NADPH:oxygen oxidoreductase, EC 1.14.13.107
   NADPH + O2 + H+ + Limonene => H2O + NADP + (4S)-Limonene-1,2-epoxide  (cytosol)
   Genes: rli:RLO149_c005640

9. Perillyl-alcohol:NAD+ oxidoreductase, EC 1.1.1.144
   Perillyl alcohol + NAD <=> Perillaldehyde + NADH + H+  (cytosol)
   Genes: ag:AAC25032

10. Aldehyde:NAD+ oxidoreductase, EC 1.2.1.3
   Perillaldehyde + H2O + NAD <=> Perillic acid + NADH + 2 H+  (cytosol)
   Genes: ene:ENT_03190

Subsystem: Limonene and pinene degradation